One subsystem of KBase model GCF_000015245.1, a genome-scale metabolic model of Shewanella amazonensis SB2B: 12 reactions and 14 genes.
The model file names no subsystems; reactions are grouped by the subsystem or pathway that their identifiers have in BiGG, VMH, KEGG or MetaCyc, so a group may be only a fragment of its pathway.

1. phosphate:oxaloacetate carboxy-lyase (adding phosphate;phosphoenolpyruvate-forming), EC 4.1.1.31
   Phosphate + Oxaloacetate + H+ <=> H2O + CO2 + Phosphoenolpyruvate  (cytosol)
   Genes: SAMA_RS01375

2. oxaloacetate carboxy-lyase (pyruvate-forming), EC 1.1.1.38, 1.1.1.40, 4.1.1.112
   Oxaloacetate + H+ => CO2 + Pyruvate  (cytosol)
   Genes: SAMA_RS05515 or SAMA_RS05520 or SAMA_RS05525

3. (R)-Lactate:ferricytochrome-c 2-oxidoreductase, EC 1.1.2.4
   2 Cytochrome c3+ + D-Lactate <=> Pyruvate + 2 H+ + 2 Cytochrome c2+  (cytosol)
   Genes: SAMA_RS03255

4. ATP:pyruvate,water phosphotransferase, EC 2.7.9.2
   H2O + ATP + Pyruvate => Phosphate + AMP + Phosphoenolpyruvate + 3 H+  (cytosol)
   Genes: SAMA_RS10800

5. (R)-Lactate:NAD+ oxidoreductase, EC 1.1.1.28
   NAD + D-Lactate <=> NADH + Pyruvate + H+  (cytosol)
   Genes: SAMA_RS03255

6. Acetyl-CoA:formate C-acetyltransferase, EC 2.3.1.54
   Acetyl-CoA + Formate <=> CoA + Pyruvate  (cytosol)
   Genes: SAMA_RS07795 or SAMA_RS07790

7. Acetyl phosphate phosphohydrolase, EC 3.6.1.7
   H2O + Acetylphosphate => Phosphate + Acetate + H+  (cytosol)
   Genes: SAMA_RS06935

8. (R)-S-Lactoylglutathione hydrolase, EC 3.1.2.6
   H2O + (R)-S-Lactoylglutathione => GSH + H+ + D-Lactate  (cytosol)
   Genes: SAMA_RS09865

9. (R)-S-Lactoylglutathione methylglyoxal-lyase (isomerizing), EC 4.4.1.5
   (R)-S-Lactoylglutathione <=> GSH + 2-Oxopropanal  (cytosol)
   Genes: SAMA_RS09620

10. acetyl-CoA:glyoxylate C-acetyltransferase (thioester-hydrolysing, carboxymethyl-forming), EC 2.3.3.9, 4.1.3.2
   H2O + Acetyl-CoA + Glyoxalate => CoA + H+ + L-Malate  (cytosol)
   Genes: SAMA_RS12450

11. (S)-malate:NAD+ oxidoreductase (decarboxylating), EC 1.1.1.38, 1.1.1.39
   NAD + L-Malate => NADH + CO2 + Pyruvate  (cytosol)
   Genes: SAMA_RS13735

12. (S)-Malate:NADP+ oxidoreductase(oxaloacetate-decarboxylating), EC 1.1.1.40
   NADP + L-Malate => NADPH + CO2 + Pyruvate  (cytosol)
   Genes: SAMA_RS02410

Subsystem: Pyruvate metabolism